A KEGG organism pathway
Organism: Zobellella sp. An-6 (Prokaryotes > Bacteria > other Gammaproteobacteria > Aeromonadales)
Genes are placed on KEGG's reference pathway by orthology. The organism may not use every step.
Only part of this genome's gene assignments is listed here.

## Interactions and regulation (reference wiring, genes placed by orthology)
- Key: -> activation, -| inhibition, => induced expression, =| repressed expression, --- binding, -+- dissociation, ..> indirect effect, -/- lost interaction, ... state change.
- glnD -> glnB

## Genes
- ACT7DK_17355: cytochrome b [K00412]
- glnD (ACT7DK_05920): [protein-PII] uridylyltransferase [K00990; EC 2.7.7.59]
- glnB (ACT7DK_03765): nitrogen regulatory protein P-II 1 [K04751]
- crp (ACT7DK_14880): CRP/FNR family transcriptional regulator, cyclic AMP receptor protein [K10914]

The pathway described above: Two-component system - Zobellella sp. An-6
KEGG pathway zon02020
Class: Environmental Information Processing > Signal transduction
